Ustilago Maydis Genome-Scale Metabolic Model (iAMB-RWTH-Aachen/Ustilago_maydis-GEM): guanosine ribonucleotides de novo biosynthesis
Organism: Mycosarcoma maydis
5 reactions and 7 genes.

1. ATP:nucleoside-diphosphate phosphatransferase (GDPKIN-RXN), EC 2.7.4.6
   GDP + ATP -> GTP + ADP  (cytoplasm)
   Genes: (um10598) or (um11739) or (um02967)

2. IMP:NAD+ oxidoreductase (IMP-DEHYDROG-RXN), EC 1.1.1.205
   IMP + H2O + NAD+ -> XMP + NADH + H+  (cytoplasm)
   Genes: um10276

3. Xanthosine-5'-phosphate:ammonia ligase (AMP-forming) (GMP-SYN-NH3-RXN)
   XMP + ammonium + ATP <-> GMP + AMP + diphosphate + 2 H+  (cytoplasm)
   Genes: (um04050) or (um05915)

4. ATP:(d)GMP phosphotransferase (GUANYL-KIN-RXN), EC 2.7.4.8
   GMP + ATP -> GDP + ADP  (cytoplasm)
   Genes: um02849

5. Xanthosine-5'-phosphate:L-glutamine amido-ligase (AMP-forming) (GMP-SYN-GLUT-RXN), EC 6.3.5.2
   XMP + H2O + L-glutamine + ATP -> 2 H+ + L-glutamate + GMP + diphosphate + AMP  (cytoplasm)
   Genes: (um05915) or (um04050)